One subsystem of Bacteroides_thetaiotaomicron_VPI-5482_SEED_model (mikacashman/CallingApp), a genome-scale metabolic model of Bacteroides thetaiotaomicron: 9 reactions and 6 genes.
The model file names no subsystems; reactions are grouped by the subsystem or pathway that their identifiers have in BiGG, VMH, KEGG or MetaCyc, so a group may be only a fragment of its pathway.

reaction | equation | compartment | EC | gene rule | PMID
3-Carboxy-3-hydroxy-4-methylpentanoate 3-methyl-2-oxobutanoate-lyase | 3-Methyl-2-oxobutanoate + H2O + Acetyl-CoA → H+ + 2-Isopropylmalate + CoA | cytosol_0 | 2.3.3.13, 4.1.3.12 | kb|g.436.peg.745 | -
2-Isopropylmalate hydro-lyase | 2-Isopropylmalate ⇌ 2-Isopropylmaleate + H2O | cytosol_0 | 4.2.1.33 | kb|g.436.peg.271 or kb|g.436.peg.368 | -
3-Isopropylmalate hydro-lyase | 3-Isopropylmalate ⇌ 2-Isopropylmaleate + H2O | cytosol_0 | 4.2.1.33 | kb|g.436.peg.368 and kb|g.436.peg.271 | -
2 3 Dihydroxy 3 methylpentanoate hydro lyase | 2,3-Dihydroxy-3-methylvalerate → 3MOP + H2O | cytosol_0 | 4.2.1.9 | kb|g.436.peg.1848 | -
3-Isopropylmalate:NAD+ oxidoreductase | NAD + 3-Isopropylmalate ⇌ 2-isopropyl-3-oxosuccinate + H+ + NADH | cytosol_0 | 1.1.1.85 | kb|g.436.peg.337 | -
2-Oxo-4-methyl-3-carboxypentanoate decarboxylation | 2-isopropyl-3-oxosuccinate + H+ → CO2 + 4MOP | cytosol_0 | - | unknown gene | -
2 3 Dihydroxy 3 methylpentanoate NADP plus oxidoreductase | NADP + 2,3-Dihydroxy-3-methylvalerate ⇌ H+ + (R)-3-Hydroxy-3-methyl-2-oxopentanoate + NADPH | cytosol_0 | 1.1.1.86 | kb|g.436.peg.1290 | -
(S)-2-Aceto-2-hydroxybutanoate:NADP+ oxidoreductase (isomerizing) | 2-Aceto-2-hydroxybutanoate ⇌ (R)-3-Hydroxy-3-methyl-2-oxopentanoate | cytosol_0 | 1.1.1.86, 5.4.99.3 | kb|g.436.peg.1290 | -
2 3 Dihydroxy 3 methylbutanoate NADP plus oxidoreductase | NADP + 2,3-Dihydroxy-isovalerate ⇌ H+ + 2-Oxo-3-hydroxyisovalerate + NADPH | cytosol_0 | 1.1.1.86 | kb|g.436.peg.1290 | -

Subsystem: Valine, leucine and isoleucine biosynthesis